AGORA2 Klebsiella pneumoniae subsp pneumoniae 1084: Peptide metabolism
Organism: Klebsiella pneumoniae subsp pneumoniae 1084
18 reactions and 8 genes.
Reactions are grouped by the subsystem they have in other AGORA2 strains.

1. Hydrolysis of L-alanyl-L-aspartate, EC 3.4.11.23
   L-alanyl-L-aspartate + H2O <=> L-alanine + L-aspartate  (cytoplasm)
   Genes: A79E_RS21095 or A79E_RS13120 or A79E_RS23285 or A79E_RS16840 or A79E_RS20750 or A79E_RS17380 or WP_004214205.1 or A79E_RS06410 or A79E_RS17380

2. Hydrolysis of L-alanyl-L-glutamine, EC 3.4.11.23
   L-alanyl-L-glutamine + H2O <=> L-alanine + L-glutamine  (cytoplasm)
   Genes: A79E_RS21095 or A79E_RS13120 or A79E_RS23285 or A79E_RS16840 or A79E_RS20750 or A79E_RS17380 or A79E_RS06410 or WP_004214205.1 or A79E_RS17380

3. Hydrolysis of L-alanyl-L-glutamate, EC 3.4.11.23
   L-alanyl-L-glutamate + H2O <=> L-alanine + L-glutamate  (cytoplasm)
   Genes: A79E_RS21095 or A79E_RS13120 or A79E_RS23285 or A79E_RS16840 or A79E_RS20750 or A79E_RS17380 or WP_004214205.1 or A79E_RS06410 or A79E_RS17380

4. Hydrolysis of L-alanylglycine, EC 3.4.11.23
   L-alanylglycine + H2O <=> L-alanine + Glycine  (cytoplasm)
   Genes: A79E_RS13120 or A79E_RS21095 or A79E_RS23285 or A79E_RS16840 or A79E_RS20750 or A79E_RS17380 or A79E_RS06410 or WP_004214205.1 or A79E_RS17380

5. Hydrolysis of L-alanyl-L-histidine, EC 3.4.11.23
   L-alanyl-L-histidine + H2O <=> L-alanine + L-histidine  (cytoplasm)
   Genes: A79E_RS21095 or A79E_RS13120 or A79E_RS23285 or A79E_RS16840 or A79E_RS20750 or A79E_RS17380 or A79E_RS06410 or WP_004214205.1 or A79E_RS17380

6. Hydrolysis of L-alanyl-L-leucine, EC 3.4.11.23
   L-alanyl-L-leucine + H2O <=> L-alanine + L-leucine  (cytoplasm)
   Genes: A79E_RS21095 or A79E_RS13120 or A79E_RS23285 or A79E_RS16840 or A79E_RS20750 or A79E_RS17380 or WP_004214205.1 or A79E_RS06410 or A79E_RS17380

7. Hydrolysis of L-alanyl-L-threonine, EC 3.4.11.23
   L-alanyl-L-threonine + H2O <=> L-alanine + L-threonine  (cytoplasm)
   Genes: A79E_RS13120 or A79E_RS21095 or A79E_RS23285 or A79E_RS16840 or A79E_RS20750 or A79E_RS17380 or WP_004214205.1 or A79E_RS06410 or A79E_RS17380

8. Hydrolysis of L-methionyl-L-alanine, EC 3.4.11.23
   H2O + L-methionyl-L-alanine <=> L-alanine + L-methionine  (cytoplasm)
   Genes: A79E_RS13120 or A79E_RS21095 or A79E_RS23285 or A79E_RS16840 or A79E_RS20750 or A79E_RS17380 or WP_004214205.1 or A79E_RS06410 or A79E_RS17380

9. Hydrolysis of Glycyl-L-methionine, EC 3.4.11.23
   Glycyl-L-methionine + H2O <=> Glycine + L-methionine  (cytoplasm)
   Genes: A79E_RS21095 or A79E_RS13120 or A79E_RS23285 or A79E_RS16840 or A79E_RS20750 or A79E_RS17380 or A79E_RS06410 or WP_004214205.1 or A79E_RS17380

10. Hydrolysis of Glycyl-L-asparagine, EC 3.4.11.23
   Glycyl-L-asparagine + H2O <=> L-asparagine + Glycine  (cytoplasm)
   Genes: A79E_RS21095 or A79E_RS13120 or A79E_RS23285 or A79E_RS16840 or A79E_RS20750 or A79E_RS17380 or A79E_RS06410 or WP_004214205.1 or A79E_RS17380

11. Hydrolysis of Glycyl-L-aspartate, EC 3.4.11.23
   Glycyl-L-aspartate + H2O <=> L-aspartate + Glycine  (cytoplasm)
   Genes: A79E_RS21095 or A79E_RS13120 or A79E_RS23285 or A79E_RS16840 or A79E_RS20750 or A79E_RS17380 or WP_004214205.1 or A79E_RS06410 or A79E_RS17380

12. Hydrolysis of Glycyl-L-glutamine, EC 3.4.11.23
   Glycyl-L-glutamine + H2O <=> L-glutamine + Glycine  (cytoplasm)
   Genes: A79E_RS13120 or A79E_RS21095 or A79E_RS23285 or A79E_RS16840 or A79E_RS20750 or A79E_RS17380 or WP_004214205.1 or A79E_RS06410 or A79E_RS17380

13. Hydrolysis of Glycyl-L-glutamate, EC 3.4.11.23
   Glycyl-L-glutamate + H2O <=> L-glutamate + Glycine  (cytoplasm)
   Genes: A79E_RS21095 or A79E_RS13120 or A79E_RS23285 or A79E_RS16840 or A79E_RS20750 or A79E_RS17380 or WP_004214205.1 or A79E_RS06410 or A79E_RS17380

14. Hydrolysis of Glycylleucine, EC 3.4.11.2
   Glycylleucine + H2O <=> Glycine + L-leucine  (cytoplasm)
   Genes: A79E_RS21095 or A79E_RS13120 or A79E_RS23285 or A79E_RS16840 or A79E_RS20750 or A79E_RS17380 or WP_004214205.1 or A79E_RS06410 or A79E_RS17380

15. Hydrolysis of Glycylphenylalanine, EC 3.4.11.2
   Glycylphenylalanine + H2O <=> Glycine + L-phenylalanine  (cytoplasm)
   Genes: A79E_RS13120 or A79E_RS21095 or A79E_RS23285 or A79E_RS16840 or A79E_RS20750 or A79E_RS17380 or WP_004214205.1 or A79E_RS06410 or A79E_RS17380

16. Hydrolysis of Prolylglycine, EC 3.4.13.18
   Glycylproline + H2O <=> Glycine + L-proline  (cytoplasm)
   Genes: A79E_RS21095 or A79E_RS13120 or A79E_RS23285 or A79E_RS16840 or A79E_RS20750 or A79E_RS17380 or A79E_RS06410 or WP_004214205.1 or A79E_RS17380

17. Hydrolysis of Glycyl-L-tyrosine, EC 3.4.11.23
   Glycyl-L-tyrosine + H2O <=> Glycine + L-tyrosine  (cytoplasm)
   Genes: A79E_RS13120 or A79E_RS21095 or A79E_RS23285 or A79E_RS16840 or A79E_RS20750 or A79E_RS17380 or WP_004214205.1 or A79E_RS06410 or A79E_RS17380

18. Gly-Cys aminopeptidase
   Gly-Cys + H2O => L-cysteine + Glycine  (cytoplasm)
   Genes: A79E_RS13120 or A79E_RS21095 or A79E_RS23285 or A79E_RS16840 or A79E_RS20750 or A79E_RS17380 or WP_004214205.1 or A79E_RS06410 or A79E_RS17380

Genes: A79E_RS21095, A79E_RS13120, A79E_RS23285, A79E_RS16840, A79E_RS20750, A79E_RS17380, WP_004214205.1, A79E_RS06410